One subsystem of 1352.14893 (emmamglass/ProbioticsAndWomensHealth), a genome-scale metabolic model of an organism or community that the file does not name: 12 reactions and 19 genes.
The model file names no subsystems; reactions are grouped by the subsystem or pathway that their identifiers have in BiGG, VMH, KEGG or MetaCyc, so a group may be only a fragment of its pathway.
Identifiers like cbn:CbC4_1067 are KEGG genes, often of other species, which seem to stand in for this genome's matching genes.

1. Glyoxalase Ii, EC 3.1.2.6
   (R)-S-Lactoylglutathione + H2O ⇌ GSH + D-Lactate + H+  (cytosol)
   Genes: cbn:CbC4_1067 or erm:EYR00_07515 or phx:KGNDJEFE_00345 or myg:ASO20_01050 or efc:EFAU004_01065

2. (R)-S-Lactoylglutathione methylglyoxal-lyase (isomerizing), EC 4.4.1.5
   (R)-S-Lactoylglutathione ⇌ 2-Oxopropanal + GSH  (cytosol)
   Genes: ara:Arad_4048 or eft:M395_01700 or efc:EFAU004_02088 or efc:EFAU004_01560

3. (R)-Lactate Hydro-Lyase, EC 4.2.1.130
   H2O + 2-Oxopropanal → H+ + D-Lactate  (cytosol)
   Genes: amyc:CU254_23335

4. D-Lactate Dehydrogenase, EC 1.1.1.28
   NAD + D-Lactate ⇌ NADH + Pyruvate + H+  (cytosol)
   Genes: efc:EFAU004_01137 or cac:CA_C1543

5. NTP:pyruvate O2-phosphotransferase, EC 2.7.1.40
   NTP + Pyruvate ⇌ NDP + Phosphoenolpyruvate + H+  (cytosol)
   Genes: efc:EFAU004_01291

6. Pyruvate Formate Lyase, EC 2.3.1.54
   CoA + Pyruvate ⇌ Formate + Acetyl-CoA  (cytosol)
   Genes: efc:EFAU004_01169

7. Acetyl Adenylate:Coa Acetyltransferase, EC 6.2.1.1
   CoA + Acetyl adenylate ⇌ AMP + Acetyl-CoA + H+  (cytosol)
   Genes: llm:llmg_0627

8. 'malic' enzyme, EC 1.1.1.38, 1.1.1.39
   L-Malate + NAD ⇌ NADH + CO2 + Pyruvate  (cytosol)
   Genes: cac:CA_C1596

9. Pyruvate:oxygen 2-oxidoreductase (phosphorylating), EC 1.2.3.3
   O2 + Phosphate + Pyruvate + H+ → Acetylphosphate + CO2 + H2O2  (cytosol)
   Genes: efc:EFAU004_00025

10. Acylphosphatase, EC 3.6.1.7
   H2O + Acetylphosphate → Phosphate + Acetate + H+  (cytosol)
   Genes: efc:EFAU004_01940

11. ATP:acetate adenylyltransferase, EC 6.2.1.1
   ATP + Acetate → Acetyl adenylate + PPi  (cytosol)
   Genes: llm:llmg_0627

12. (S)-Lactate:oxygen 2-oxidoreductase(decarboxylating), EC 1.13.12.4
   O2 + L-Lactate → H2O + CO2 + Acetate  (cytosol)
   Genes: spae:E2C16_10890

Genes: cbn:CbC4_1067, erm:EYR00_07515, phx:KGNDJEFE_00345, myg:ASO20_01050, efc:EFAU004_01065, efc:EFAU004_01291, efc:EFAU004_01137, cac:CA_C1543, efc:EFAU004_01169, cac:CA_C1596, ara:Arad_4048, eft:M395_01700, efc:EFAU004_02088, efc:EFAU004_01560, llm:llmg_0627, efc:EFAU004_01940, amyc:CU254_23335, spae:E2C16_10890, efc:EFAU004_00025

Subsystem: Pyruvate metabolism